Fatty acid oxidation, peroxisome in an organism or community that the file does not name
Subsystem of iCHO3K_cho_generic_unblocked (LewisLabUCSD/iCHO3K), a genome-scale metabolic model of an organism or community that the file does not name. It holds 15 reactions and 8 genes.
The model file names no subsystems; reactions are grouped by the subsystem or pathway that their identifiers have in BiGG, VMH, KEGG or MetaCyc, so a group may be only a fragment of its pathway.

reaction | equation | compartment | EC | gene rule | PMID
Beta Oxidation of Long Chain Fatty Acid | 3 coenzyme a + 3 h2o + 3 nicotinamide adenine dinucleotide + nervonyl coenzyme a + 3 o2 => 3 acetyl-coa + 3 hydrogen peroxide + 3 proton + 3 nicotinamide adenine dinucleotide - reduced + octadecenoyl-coa (n-c18:1coa) | peroxisome | - | (103161104 and 100754813 and 100689199) or (100689199 and 100754813 and 100754698) or (100689199 and 103161104 and 100754813) or (100754813 and 100689199 and 100754698) | -
Beta oxidation of long chain fatty acid | coenzyme a + h2o + nicotinamide adenine dinucleotide + o2 + tetracosatetraenoyl coenzyme a => acetyl-coa + adrenyl coenzyme a + hydrogen peroxide + proton + nicotinamide adenine dinucleotide - reduced | peroxisome | - | 100689199 and (103161104 or 100754698) and (100757558 or 100753943 or 100754813) | -
Beta oxidation of long chain fatty acid | adrenyl coenzyme a + coenzyme a + h2o + nicotinamide adenine dinucleotide + o2 => acetyl-coa + c20:4-coa + hydrogen peroxide + proton + nicotinamide adenine dinucleotide - reduced | peroxisome | - | 100689199 and (103161104 or 100754698) and (100757558 or 100753943 or 100754813) | -
Beta oxidation of long chain fatty acid | coenzyme a + h2o + nicotinamide adenine dinucleotide + o2 + tetracosapentaenoyl coenzyme a, n-3 => acetyl-coa + clupanodonyl coa + hydrogen peroxide + proton + nicotinamide adenine dinucleotide - reduced | peroxisome | - | 100689199 and (103161104 or 100754698) and (100757558 or 100753943 or 100754813) | -
Beta oxidation of long chain fatty acid | coenzyme a + h2o + nicotinamide adenine dinucleotide + o2 + tetracosapentaenoyl coenzyme a, n-6 => acetyl-coa + docosa-4,7,10,13,16-pentaenoyl coenzyme a + hydrogen peroxide + proton + nicotinamide adenine dinucleotide - reduced | peroxisome | - | 100689199 and (103161104 or 100754698) and (100757558 or 100753943 or 100754813) | -
Beta Oxidation of Long Chain Fatty Acid | coenzyme a + docosa-4,7,10,13,16-pentaenoyl coenzyme a + h2o + nicotinamide adenine dinucleotide + o2 => acetyl-coa + hydrogen peroxide + proton + nicotinamide adenine dinucleotide - reduced + timnodonyl coenzyme a | peroxisome | - | 100689199 and (103161104 or 100754698) and (100757558 or 100753943 or 100754813) and 100759323 | -
Beta Oxidation of Long Chain Fatty Acid | coenzyme a + h2o + nicotinamide adenine dinucleotide + timnodonyl coenzyme a => acetyl-coa + proton + nicotinamide adenine dinucleotide - reduced + stearidonyl coenzyme a | peroxisome | - | (103161104 or 100754698) and (100757558 or 100753943 or 100754813) | -
Beta Oxidation of Long Chain Fatty Acid | 5 coenzyme a + 5 h2o + 5 nicotinamide adenine dinucleotide + o2 + stearidonyl coenzyme a => 5 acetyl-coa + hydrogen peroxide + 5 proton + 5 nicotinamide adenine dinucleotide - reduced + octanoyl-coa (n-c8:0coa) | peroxisome | - | (100689199 and 103161104 and 100754813) or (100754813 and 100689199 and 100754698) or (100689199 and 100754813 and 100754698) or (103161104 and 100754813 and 100689199) | -
Beta oxidation of long chain fatty acid | coenzyme a + h2o + nicotinamide adenine dinucleotide + o2 + tetracosahexaenoyl coenzyme a => acetyl-coa + cervonyl coenzyme a + hydrogen peroxide + proton + nicotinamide adenine dinucleotide - reduced | peroxisome | - | 100689199 and (103161104 or 100754698) and (100757558 or 100753943 or 100754813) | -
Beta oxidation of long chain fatty acid | cervonyl coenzyme a + coenzyme a + h2o + nicotinamide adenine dinucleotide + nicotinamide adenine dinucleotide phosphate - reduced + o2 => acetyl-coa + hydrogen peroxide + nicotinamide adenine dinucleotide - reduced + nicotinamide adenine dinucleotide phosphate + timnodonyl coenzyme a | peroxisome | - | 100689199 and (103161104 or 100754698) and (100757558 or 100753943 or 100754813) | -
Beta oxidation of long chain fatty acid | coenzyme a + h2o + hexacosanoyl coa n c260coa c47h82n7o17p3s + nicotinamide adenine dinucleotide + o2 => acetyl-coa + hydrogen peroxide + proton + Lignoceroyl coenzyme A + nicotinamide adenine dinucleotide - reduced | peroxisome | - | 100689199 and (103161104 or 100754698) and (100757558 or 100753943 or 100754813) | -
Beta Oxidation of Long Chain Fatty Acid | 2 coenzyme a + 2 h2o + 2 nicotinamide adenine dinucleotide + 2 o2 + Lignoceroyl coenzyme A => 2 acetyl-coa + arachidyl coenzyme a + 2 hydrogen peroxide + 2 proton + 2 nicotinamide adenine dinucleotide - reduced | peroxisome | - | (100689199 and 103161104 and 100754813) or (100754813 and 100689199 and 100754698) or (100689199 and 100754813 and 100754698) or (103161104 and 100754813 and 100689199) | -
Beta oxidation of long chain fatty acid | arachidyl coenzyme a + coenzyme a + h2o + nicotinamide adenine dinucleotide + o2 => acetyl-coa + hydrogen peroxide + proton + nicotinamide adenine dinucleotide - reduced + stearoyl-coa (n-c18:0coa) | peroxisome | - | 100754698 and 103161104 and (100757558 or 100753943 or 100754813) | -
Beta oxidation of long chain fatty acid | coenzyme a + h2o + nicotinamide adenine dinucleotide + o2 + stearoyl-coa (n-c18:0coa) => acetyl-coa + hydrogen peroxide + proton + nicotinamide adenine dinucleotide - reduced + palmitoyl-coa (n-c16:0coa) | peroxisome | - | 100689199 and (103161104 or 100754698) and (100757558 or 100753943 or 100754813) | -
Phytanoyl-CoA dioxygenase, peroxisomal | 2-oxoglutarate + o2 + phytanoyl-coa(4-) => co2 + 2-hydroxyphytanoyl-coa + succinate | peroxisome | 1.14.11.18 | 100774732 | -

Genes: 100689199, 103161104, 100754698, 100757558, 100753943, 100754813, 100759323, 100774732